A KEGG organism pathway
Organism: Pseudomonas aeruginosa NCGM 1900 (Prokaryotes > Bacteria > other Gammaproteobacteria > Pseudomonas)
Genes are placed on KEGG's reference pathway by orthology. The organism may not use every step.

Genes:
rnc (NCGM1900_2008): ribonuclease III [K03685; EC 3.1.26.3]
NCGM1900_5516: hypothetical protein [K07178; EC 2.7.11.1]
orn (NCGM1900_5697): oligoribonuclease [K13288; EC 3.1.-.-]

This pathway is Ribosome biogenesis in eukaryotes - Pseudomonas aeruginosa NCGM 1900.
KEGG pathway paeb03008
Class: Genetic Information Processing > Translation

Ribosomes are the cellular factories responsible for making proteins. In eukaryotes, ribosome biogenesis involves the production and correct assembly of four rRNAs and about 80 ribosomal proteins. It requires hundreds of factors not present in the mature particle. In the absence of these proteins, ribosome biogenesis is stalled and cell growth is terminated even under optimal growth conditions. The primary pre-rRNA transcript is assembled into the 90S pre-ribosome, which contains both 40S and 60S assembly factors. Within this complex, the pre-rRNA is cleaved. pre-60S ribosomes are subjected to several sequential processing steps in the nucleoplasm involving numerous assembly intermediates before it is exported to the cytoplasm and matured into the 60S ribosomal subunit. The pre-40S ribosome is matured to the small ribosomal subunit in the cytoplasm by cleavage.
